AGORA2 Cutibacterium acnes HL059PA1: genome-scale metabolic model of Cutibacterium acnes HL059PA1 (version 2.01)
AGORA2 reconstructs the metabolism of human-associated microbes: drafts from KBase/ModelSEED refined with the DEMETER pipeline (Heinken et al. 2023, PMID 36658342).

The model has 2359 reactions, 2146 metabolites and 1133 genes. Metabolites by compartment: cytosol 1693, extracellular space 453.

Subsystems (reactions, genes):
- Exchange/demand reaction: 473, 111
- Transport, extracellular: 462, 116
- Drug metabolism: 171, 2
- Glycerophospholipid metabolism: 160, 66
- Fatty acid synthesis: 117, 11
- Nucleotide interconversion: 72, 47
- Cell wall biosynthesis: 52, 27
- Xenobiotics metabolism: 37, 27
- Glycolysis/gluconeogenesis: 34, 54
- Valine, leucine, and isoleucine metabolism: 32, 28
- Folate metabolism: 30, 31
- Vitamin B12 metabolism: 28, 29
- Arginine and proline metabolism: 27, 33
- Reactions with no subsystem: 23, 54
- Pentose phosphate pathway: 22, 29
- Citric acid cycle: 21, 23
- Pyruvate metabolism: 21, 26
- Ubiquinone and other terpenoid-quinone biosynthesis: 20, 9
- Fructose and mannose metabolism: 19, 50
- Histidine metabolism: 19, 23
- Pentose and glucuronate interconversions: 18, 26
- Peptide metabolism: 18, 5
- Flavonoid, isoflavonoid, and polyphenol metabolism: 18, 19
- Terpenoid backbone biosynthesis: 18, 16
- Methionine and cysteine metabolism: 17, 21
- Starch and sucrose metabolism: 17, 23
- Glycine, serine, alanine, and threonine metabolism: 17, 26
- NAD metabolism: 17, 24
- Pyrimidine catabolism: 16, 17
- Aminosugar metabolism: 15, 23
- Lysine metabolism: 14, 16
- Thiamine metabolism: 14, 22
- Purine catabolism: 13, 14
- Miscellaneous: 13, 21
- Vitamin B2 metabolism: 13, 12
- Phenylalanine metabolism: 13, 19
- Propanoate metabolism: 11, 19
- Purine synthesis: 11, 10
- Sphingolipid metabolism: 11, 10
- Alanine and aspartate metabolism: 11, 13
- CoA synthesis: 10, 11
- Tyrosine metabolism: 10, 20
- Vitamin B6 metabolism: 10, 14
- Tryptophan metabolism: 10, 13
- Pyrimidine synthesis: 10, 12
- Heme synthesis: 10, 11
- Inositol phosphate metabolism: 9, 14
- Urea cycle: 9, 10
- Glutamate metabolism: 9, 15
- Biotin metabolism: 8, 6
- Galactose metabolism: 8, 15
- Glyoxylate and dicarboxylate metabolism: 6, 5
- Beta-alanine metabolism: 6, 8
- Sulfur metabolism: 6, 9
- N-glycan degradation: 6, 9
- Glutathione metabolism: 5, 9
- Unassigned: 5, 26
- Fatty acid oxidation: 4, 5
- Nucleotide salvage pathway: 4, 7
- Others: 4, 14
- Phenylpropanoid biosynthesis: 4, 2
- Cholesterol metabolism: 4, 3
- Squalene and cholesterol synthesis: 4, 6
- Zeatin biosynthesis: 3, 3
- Nucleotide sugar metabolism: 3, 5
- Methane metabolism: 3, 2
- Lipopolysaccharide biosynthesis: 3, 4
- Isoquinoline alkaloid biosynthesis: 3, 4
- Aminobenzoate degradation: 2, 5
- Plant polysaccharide degradation: 2, 4
- Butanoate metabolism: 2, 1
- Atrazine degradation: 2, 2
- Oxidative phosphorylation: 2, 6
- Cyanoamino acid metabolism: 2, 5
- Benzoate degradation: 2, 2
- Nicotine degradation: 2, 2
- tRNA Charging: 2, 3
- Tetrahydrobiopterin metabolism: 2, 2
- Xylene degradation: 2, 1
- Limonene and pinene degradation: 2, 2
- Vitamin A metabolism: 2, 7
- ROS detoxification: 2, 6
- Carbon fixation pathways in prokaryotes: 1, 1
- Polycyclic aromatic hydrocarbon degradation: 1, 1
- Ether lipid metabolism: 1, 1
- Stilbene, coumarine and lignin synthesis: 1, 2
- C5-branched dibasic acid metabolism: 1, 2
- Toluene degradation: 1, 1
- Steroid metabolism: 1, 2
- Alkaloid synthesis: 1, 1
- Heparan sulfate degradation: 1, 2
- Geraniol degradation: 1, 2
- Glycosphingolipid metabolism: 1, 5
- Ascorbate and aldarate metabolism: 1, 1
- Histone phosphorylation: 1, 2
- O-glycan degradation: 1, 1
- Nitrogen metabolism: 1, 1
- Oxalate metabolism: 1, 2
- Carbon fixation in photosynthetic organisms: 1, 1
- Taurine and hypotaurine metabolism: 1, 2
- CoA catabolism: 1, 1
- Bile acid synthesis: 1, 6